Peptidoglycan biosynthesis in an organism or community that the file does not name
Subsystem of HOT1A3_3OrMore_gapfill_model_SEED_model (wosnat/HOT1A3-model), a genome-scale metabolic model of an organism or community that the file does not name. It holds 7 reactions and 4 genes.
The model file names no subsystems; reactions are grouped by the subsystem or pathway that their identifiers have in BiGG, VMH, KEGG or MetaCyc, so a group may be only a fragment of its pathway.

1. UDP-N-acetylmuramoyl-L-alanyl-D-glutamyl-L-lysine:alanyl-D-alanine, EC 6.3.2.10
   ATP + Ala-Ala + UDP-N-acetylmuramoyl-L-alanyl-gamma-D-glutamyl-L-lysine → ADP + Phosphate + H+ + UDPMurAc(oyl-L-Ala-D-gamma-Glu-L-Lys-D-Ala-D-Ala)  (cytosol_0)
   Genes: ACZ81_RS14785

2. UDPMurAcoyl L Ala D gamma Glu L Lys D Ala D Ala undecaprenyl phosphate phospho N acetylmuramoyl pentapeptide transferase, EC 2.7.8.13
   Undecaprenylphosphate + UDPMurAc(oyl-L-Ala-D-gamma-Glu-L-Lys-D-Ala-D-Ala) ⇌ UMP + MurAc(oyl-L-Ala-D-gamma-Glu-L-Lys-D-Ala-D-Ala)-diphospho- undecaprenol  (cytosol_0)
   Genes: ACZ81_RS14780

3. UDP N acetylmuramoyl L alanyl gamma D glutamyl meso 2 6 diaminopimeloyl D alanyl D alanine undecaprenyl phosphate phospho N acetylmuramoyl pentapeptide transferase, EC 2.7.8.13
   Undecaprenylphosphate + UDP-N-acetylmuramoyl-L-alanyl-D-glutamyl-6-carboxy-L-lysyl-D-alanyl- D-alanine ⇌ UMP + Undecaprenyl-diphospho-N-acetylmuramoyl-L-alanyl-D-glutamyl-meso-2-6-diaminopimeloyl-D-alanyl-D-alanine  (cytosol_0)
   Genes: ACZ81_RS14780

4. UDP N acetyl D glucosamine undecaprenyl diphospho N acetylmuramoyl L alanyl gamma D glutamyl meso 2 6 diaminopimeloyl D alanyl D alanine 4 beta N acetylglucosaminlytransferase, EC 2.4.1.227
   UDP-N-acetylglucosamine + Undecaprenyl-diphospho-N-acetylmuramoyl-L-alanyl-D-glutamyl-meso-2-6-diaminopimeloyl-D-alanyl-D-alanine ⇌ UDP + Undecaprenyl-diphospho-N-acetylmuramoyl--N-acetylglucosamine-L-ala-D-glu-meso-2-6-diaminopimeloyl-D-ala-D-ala  (cytosol_0)
   Genes: ACZ81_RS14765

5. UDP N acetyl D glucosamine N acetyl alpha D muramyloyl L Ala gamma D Glu L Lys D Ala D Ala diphosphoundecaprenol 4 beta N acetylglucosaminlytransferase, EC 2.4.1.227
   UDP-N-acetylglucosamine + MurAc(oyl-L-Ala-D-gamma-Glu-L-Lys-D-Ala-D-Ala)-diphospho- undecaprenol ⇌ UDP + Undecaprenyl-diphospho-N-acetylmuramoyl-(N-acetylglucosamine)-L-alanyl-gamma-D-glutamyl-L-lysyl-D-alanyl-D-alanine  (cytosol_0)
   Genes: ACZ81_RS14765

6. UDP N acetylmuramoyl L alanyl D glutamyl L lysine alanyl D alanine ligase ADP forming, EC 6.3.2.10
   ATP + Ala-Ala + UDP-N-acetylmuramoyl-L-alanyl-D-glutamyl-L-lysine → ADP + Phosphate + H+ + UDP-N-acetylmuramoyl-L-alanyl-D-glutamyl-L-lysyl-D-alanyl-D-alanine  (cytosol_0)
   Genes: ACZ81_RS14785

7. Undecaprenyl-diphosphate phosphohydrolase, EC 3.6.1.27
   H2O + Bactoprenyl diphosphate → Phosphate + 2 H+ + Undecaprenylphosphate  (cytosol_0)
   Genes: ACZ81_RS03305

Genes: ACZ81_RS14765, ACZ81_RS14780, ACZ81_RS14785, ACZ81_RS03305